blankName (saracardoso/Metabolic_Models): Pyruvate metabolism
Organism: Homo sapiens
33 reactions and 47 genes.

- acetaldehyde + H2O + NAD+ -> acetate + 2 H+ + NADH in the cytosol. MAR01568 (EC 1.2.1.4, 1.2.1.5), encoded by ALDH3B1 or ALDH3A1 or ALDH3B2 or ALDH1A3. PMID 11790142, 2060039, 2549038, 4387261, 8155713, 8328987. Closed in the default model.
- malate + NAD+ -> CO2 + NADH + pyruvate in the mitochondria. MAR04087 (EC 1.1.1.38, 1.1.1.39), encoded by ME2 or ME3. PMID 15989682, 16171388, 4407365, 4778267, 7757881, 8106447. Closed in the default model.
- ATP + HCO3- + pyruvate -> ADP + H+ + OAA + Pi in the mitochondria. MAR04143 (EC 6.4.1.1), encoded by PC. PMID 12437512, 7918683.
- GTP + OAA -> CO2 + GDP + PEP in the mitochondria. MAR04103 (EC 4.1.1.32), encoded by PCK2. PMID 11851336, 14505680, 728402, 8325643, 8645161. Closed in the default model.
- H+ + NADH + pyruvate -> L-lactate + NAD+ in the mitochondria. MAR04280 (EC 1.1.1.27), encoded by LDHB or LDHA or UEVLD or LDHC or LDHAL6A or LDHAL6B. PMID 12042361, 17045662, 7449128, 9927705, 18253497. Closed in the default model.
- malate + NADP+ -> CO2 + NADPH + pyruvate in the cytosol. MAR04089 (EC 1.1.1.38, 1.1.1.40), encoded by RWDD2A or ME1. PMID 15989682, 16171388, 1935931, 4407365, 4778267, 7757881, 8106447. Closed in the default model.
- D-lactate + NAD+ <-> H+ + NADH + pyruvate in the cytosol. MAR08512 (EC 1.1.2.4), encoded by LDHD.
- malate + NADP+ -> CO2 + NADPH + pyruvate in the mitochondria. MAR04091 (EC 1.1.1.38, 1.1.1.40), encoded by ME2 or ME3. PMID 15989682, 16171388, 1935931, 4407365, 4778267, 7757881, 8106447. Closed in the default model.
- acetyl-CoA + H2O -> acetate + CoA + H+ in the cytosol. MAR04093 (EC 3.1.2.1), encoded by ACOT12. PMID 11322891, 12545200, 16951743, 34392, 6151837, 7696329. Closed in the default model.
- acetyl-CoA + H2O -> acetate + CoA + H+ in the mitochondria. MAR04095 (EC 3.1.2.1), encoded by ACOT12. PMID 11322891, 12545200, 16951743, 34392, 6151837, 7696329. Closed in the default model.
- GTP + OAA -> CO2 + GDP + PEP in the cytosol. MAR04101 (EC 4.1.1.32), encoded by PCK1. PMID 11851336, 14505680, 728402, 8325643, 8645161. Closed in the default model.
- CDP + H+ + PEP -> CTP + pyruvate in the cytosol. MAR04193 (EC 2.7.1.40), encoded by PKM or PKLR. PMID 1009117, 7154942.
- acetone + H+ + NADPH + O2 -> H2O + hydroxyacetone + NADP+ in the cytosol. MAR08498, encoded by CYP2E1. Closed in the default model.
- H+ + hydroxyacetone + NADPH + O2 -> 2 H2O + methylglyoxal + NADP+ in the cytosol. MAR08499, encoded by CYP2E1. Closed in the default model.
- GSH + methylglyoxal -> (R)-S-lactoylglutathione in the cytosol. MAR03853 (EC 4.4.1.5), encoded by GLO1 or GLOD4.
- (R)-S-lactoylglutathione + H2O -> D-lactate + GSH + H+ in the cytosol. MAR03857 (EC 3.1.2.6), encoded by HAGH or HAGHL.
- D-lactate [cytosol] + 2 ferricytochrome C [mitochondria] -> 2 ferrocytochrome C [mitochondria] + 2 H+ [cytosol] + pyruvate [cytosol]. MAR03859 (EC 1.1.2.4), encoded by LDHD or CYB5D1. Closed in the default model.
- (R)-S-lactoylglutathione + H+ + NADH <-> D-lactaldehyde + GSH + NAD+ in the cytosol. MAR08502 (EC 1.1.1.1), encoded by ADHFE1 or ADH6 or ADH1A or ADH7 or ADH1B or ADH5 or ADH4 or ADH1C.
- D-lactaldehyde + H2O + NAD+ -> D-lactate + 2 H+ + NADH in the cytosol. MAR08504 (EC 1.2.1.3), encoded by ALDH3A2 or ALDH2 or ALDH1B1 or ALDH9A1 or ALDH7A1. Closed in the default model.
- D-lactaldehyde + H+ + NADPH -> NADP+ + propane-1,2-diol in the cytosol. MAR08509 (EC 1.1.1.21, 1.1.1.2), encoded by AKR7A2 or AKR1B1 or AKR1A1.
- NAD+ + propane-1,2-diol -> D-lactaldehyde + H+ + NADH in the cytosol. MAR08507, encoded by ADHFE1 or ADH6 or PTGR3 or ADH1A or ADH7 or ADH1B or ADH5 or ADH4 or ADH1C. Closed in the default model.
- NAD+ + propane-1,2-diol -> H+ + lactaldehyde + NADH in the cytosol. MAR08508, encoded by ADHFE1 or ADH6 or PTGR3 or ADH1A or ADH7 or ADH1B or ADH5 or ADH4 or ADH1C. Closed in the default model.
- H+ + lactaldehyde + NADPH -> NADP+ + propane-1,2-diol in the cytosol. MAR03855 (EC 1.1.1.21), encoded by AKR1B1 or AKR1B10. Closed in the default model.
- H2O + lactaldehyde + NAD+ -> 2 H+ + L-lactate + NADH in the cytosol. MAR08503 (EC 1.2.1.4, 1.2.1.5), encoded by ALDH3B1 or ALDH3A2 or ALDH3A1 or ALDH3B2 or ALDH9A1 or ALDH7A1 or ALDH1A3. Closed in the default model.
- 2 ferricytochrome C [mitochondria] + L-lactate [cytosol] -> 2 ferrocytochrome C [mitochondria] + 2 H+ [cytosol] + pyruvate [cytosol]. MAR08514 (EC 1.1.2.4), encoded by LDHD or CYB5D1. Closed in the default model.
- H+ + methylglyoxal + NADH -> lactaldehyde + NAD+ in the cytosol. MAR03854 (EC 1.1.1.21), encoded by AKR1B1 or AKR1B10. Closed in the default model.
- H+ + methylglyoxal + NADPH -> hydroxyacetone + NADP+ in the cytosol. MAR08497 (EC 1.1.1.21, 1.1.1.2), encoded by AKR7A2 or AKR1B1 or AKR1A1.
- H+ + hydroxyacetone + NADPH -> NADP+ + propane-1,2-diol in the cytosol. MAR08500 (EC 1.1.1.21, 1.1.1.2), encoded by AKR7A2 or AKR1B1 or AKR1A1.
- H+ + methylglyoxal + NADPH -> D-lactaldehyde + NADP+ in the cytosol. MAR08501 (EC 1.1.1.79, 1.1.1.81), encoded by GRHPR.
- H2O + lactaldehyde + NAD+ -> 2 H+ + L-lactate + NADH in the mitochondria. MAR08506 (EC 1.2.1.3), encoded by ALDH3A2 or ALDH2 or ALDH1B1 or ALDH9A1 or ALDH7A1. Closed in the default model.
- (R)-S-lactoylglutathione + H2O -> D-lactate + GSH + H+ in the mitochondria. MAR08511 (EC 3.1.2.6), encoded by HAGH or HAGHL.
- DHAP -> methylglyoxal + Pi in the cytosol. MAR08516, encoded by AUH. Closed in the default model.
- GAP -> methylglyoxal + Pi in the cytosol. MAR08517 (EC 4.2.3.3), no gene assigned. Closed in the default model.

Genes: ALDH3B1, ALDH3A1, ALDH3B2, ALDH1A3, GLO1, GLOD4, AKR1B1, AKR1B10, HAGH, HAGHL, LDHD, CYB5D1, ME2, ME3, RWDD2A, ME1, ACOT12, PCK1, PCK2, PC, PKM, PKLR, AKR7A2, AKR1A1, CYP2E1, GRHPR, ADHFE1, ADH6, ADH1A, ADH7, ADH1B, ADH5, ADH4, ADH1C, ALDH3A2, ALDH9A1, ALDH7A1, ALDH2, ALDH1B1, PTGR3, AUH, LDHB, LDHA, UEVLD, LDHC, LDHAL6A, LDHAL6B